Metabolic pathways - Streptococcus pneumoniae SPN034183 (serotype 3) (part 2 of 4)
KEGG pathway spnu01100
Organism: Streptococcus pneumoniae SPN034183 (serotype 3) (Prokaryotes > Bacteria > Bacilli > Streptococcus)
Genes are placed on KEGG's reference pathway by orthology. The organism may not use every step.

Galactose degradation, Leloir pathway, galactose => alpha-D-glucose-1P (module M00632, complete in this genome):
(1) D-Galactose <=> alpha-D-Galactose (R10619, EC 5.1.3.3). Catalysed by aldose 1-epimerase: SPN034183_01090.
(2) alpha-D-Galactose <=> alpha-D-Galactose 1-phosphate. ATP + alpha-D-Galactose <=> ADP + alpha-D-Galactose 1-phosphate (R01092, EC 2.7.1.6). Catalysed by galactokinase: galK (SPN034183_16290).
(3) alpha-D-Galactose 1-phosphate + UDP-glucose <=> UDP-alpha-D-galactose + D-Glucose 1-phosphate. UDP-glucose + alpha-D-Galactose 1-phosphate <=> D-Glucose 1-phosphate + UDP-alpha-D-galactose (R00955, EC 2.7.7.12). Catalysed by UDPglucose--hexose-1-phosphate uridylyltransferase: galT (SPN034183_16280).
(4) UDP-alpha-D-galactose <=> UDP-glucose. UDP-glucose <=> UDP-alpha-D-galactose (R00291, EC 5.1.3.2). Catalysed by UDP-glucose 4-epimerase: galE (SPN034183_14090), SPN034183_16420.

Fatty acid biosynthesis, initiation (module M00082, complete in this genome):
(1) Acetyl-CoA <=> Malonyl-CoA. ATP + Acetyl-CoA + HCO3- <=> ADP + Orthophosphate + Malonyl-CoA (R00742, EC 6.4.1.2). Catalysed by acetyl-CoA carboxylase, biotin carboxylase subunit: accC (SPN034183_04170); acetyl-CoA carboxylase carboxyl transferase subunit alpha: accA (SPN034183_04190); acetyl-CoA carboxylase carboxyl transferase subunit beta: accD (SPN034183_04180); acetyl-CoA carboxylase biotin carboxyl carrier protein: fabE (SPN034183_04150).
(2) Malonyl-CoA <=> Malonyl-[acyl-carrier protein]. Malonyl-CoA + Acyl-carrier protein <=> CoA + Malonyl-[acyl-carrier protein] (R01626, EC 2.3.1.39). Catalysed by [acyl-carrier-protein] S-malonyltransferase: fabD (SPN034183_04120).
(3) From the substrate of step 1: Acetyl-CoA <=> Acetyl-[acyl-carrier protein]. Reaction R01624. No gene is listed for this step.
(4) Acetyl-[acyl-carrier protein] + Malonyl-[acyl-carrier protein] <=> Acetoacetyl-[acp]. Reaction R04355 (fabF), as in step 1 of module M00083.
  Alternative to steps 3-4: Acetyl-CoA + Malonyl-[acyl-carrier protein] <=> Acetoacetyl-[acp]. Acetyl-CoA + Malonyl-[acyl-carrier protein] <=> Acetoacetyl-[acp] + CoA + CO2 (R10707, EC 2.3.1.180). Catalysed by 3-oxoacyl-[acyl-carrier-protein] synthase III: fabH (SPN034183_04090).

Glycogen biosynthesis, glucose-1P => glycogen/starch (module M00854, complete in this genome):
(1) D-Glucose 1-phosphate <=> UDP-glucose. UTP + D-Glucose 1-phosphate <=> Diphosphate + UDP-glucose (R00289, EC 2.7.7.9). Catalysed by UTP--glucose-1-phosphate uridylyltransferase: cap3C (SPN034183_03670), hasC (SPN034183_18500).
(2) UDP-glucose <=> Amylose. Reaction R00292. No gene is listed for this step.
(3) From the substrate of step 1: D-Glucose 1-phosphate <=> ADP-glucose. ATP + D-Glucose 1-phosphate <=> Diphosphate + ADP-glucose (R00948, EC 2.7.7.27). Catalysed by glucose-1-phosphate adenylyltransferase: SPN034183_10280.
(4) ADP-glucose <=> Amylose. ADP-glucose + Amylose <=> ADP + Amylose (R02421, EC 2.4.1.21). Catalysed by starch synthase: glgA (SPN034183_10290).
(5) Amylose <=> Starch (R02110, EC 2.4.1.18). Catalysed by 1,4-alpha-glucan branching enzyme: glgB (SPN034183_10260).

Thiamine salvage pathway, HMP/HET => TMP (module M00899, complete in this genome):
(1) 5-(2-Hydroxyethyl)-4-methylthiazole <=> 4-Methyl-5-(2-phosphooxyethyl)thiazole. ATP + 5-(2-Hydroxyethyl)-4-methylthiazole <=> ADP + 4-Methyl-5-(2-phosphooxyethyl)thiazole (R04448, EC 2.7.1.50). Catalysed by hydroxyethylthiazole kinase: thiM (SPN034183_06500), SPN034183_06570.
(2) New starting compound: 4-Amino-5-hydroxymethyl-2-methylpyrimidine <=> 4-Amino-2-methyl-5-(phosphooxymethyl)pyrimidine. ATP + 4-Amino-5-hydroxymethyl-2-methylpyrimidine <=> ADP + 4-Amino-2-methyl-5-(phosphooxymethyl)pyrimidine (R03471, EC 2.7.1.49). Catalysed by hydroxymethylpyrimidine/phosphomethylpyrimidine kinase: thiD (SPN034183_06590).
(3) 4-Amino-2-methyl-5-(phosphooxymethyl)pyrimidine <=> 4-Amino-5-hydroxymethyl-2-methylpyrimidine diphosphate. ATP + 4-Amino-2-methyl-5-(phosphooxymethyl)pyrimidine <=> ADP + 4-Amino-5-hydroxymethyl-2-methylpyrimidine diphosphate (R04509, EC 2.7.4.7). Catalysed by hydroxymethylpyrimidine/phosphomethylpyrimidine kinase: thiD.
(4) 4-Amino-5-hydroxymethyl-2-methylpyrimidine diphosphate + 4-Methyl-5-(2-phosphooxyethyl)thiazole <=> Thiamin monophosphate. 4-Amino-5-hydroxymethyl-2-methylpyrimidine diphosphate + 4-Methyl-5-(2-phosphooxyethyl)thiazole <=> Diphosphate + Thiamin monophosphate (R03223, EC 2.5.1.3). Catalysed by thiamine-phosphate pyrophosphorylase: thiE (SPN034183_06510), thiE (SPN034183_06580).

C10-C20 isoprenoid biosynthesis, bacteria (module M00364, complete in this genome):
(1) Dimethylallyl diphosphate + Isopentenyl diphosphate <=> Geranyl diphosphate. Dimethylallyl diphosphate + Isopentenyl diphosphate <=> Diphosphate + Geranyl diphosphate (R01658, EC 2.5.1.1). Catalysed by geranylgeranyl diphosphate synthase, type II: fps (SPN034183_10800).
(2) Geranyl diphosphate + Isopentenyl diphosphate <=> trans,trans-Farnesyl diphosphate. Geranyl diphosphate + Isopentenyl diphosphate <=> Diphosphate + trans,trans-Farnesyl diphosphate (R02003, EC 2.5.1.10). Catalysed by geranylgeranyl diphosphate synthase, type II: fps.
(3) trans,trans-Farnesyl diphosphate + Isopentenyl diphosphate <=> Geranylgeranyl diphosphate. trans,trans-Farnesyl diphosphate + Isopentenyl diphosphate <=> Diphosphate + Geranylgeranyl diphosphate (R02061, EC 2.5.1.29). Catalysed by geranylgeranyl diphosphate synthase, type II: fps.

Proline biosynthesis, glutamate => proline (module M00015, complete in this genome):
(1) L-Glutamate <=> L-Glutamyl 5-phosphate. ATP + L-Glutamate <=> ADP + L-Glutamyl 5-phosphate (R00239, EC 2.7.2.11). Catalysed by glutamate 5-kinase: proB (SPN034183_08340).
(2) L-Glutamyl 5-phosphate <=> L-Glutamate 5-semialdehyde. L-Glutamate 5-semialdehyde + Orthophosphate + NADP+ <=> L-Glutamyl 5-phosphate + NADPH + H+ (R03313, EC 1.2.1.41). Catalysed by glutamate-5-semialdehyde dehydrogenase: proA (SPN034183_08350).
(3) L-Glutamate 5-semialdehyde <=> (S)-1-Pyrroline-5-carboxylate. L-Glutamate 5-semialdehyde <=> (S)-1-Pyrroline-5-carboxylate + H2O (R03314). Non-enzymatic.
(4) (S)-1-Pyrroline-5-carboxylate <=> L-Proline. L-Proline + NADP+ <=> (S)-1-Pyrroline-5-carboxylate + NADPH + H+ (R01251, EC 1.5.1.2). Catalysed by pyrroline-5-carboxylate reductase: proC (SPN034183_08360).

Cysteine biosynthesis, serine => cysteine (module M00021, complete in this genome):
(1) L-Serine <=> O-Acetyl-L-serine. L-Serine + Acetyl-CoA <=> O-Acetyl-L-serine + CoA (R00586, EC 2.3.1.30). Catalysed by serine O-acetyltransferase: cysE (SPN034183_05430).
(2) O-Acetyl-L-serine + Hydrogen sulfide <=> L-Cysteine. O-Acetyl-L-serine + Hydrogen sulfide <=> L-Cysteine + Acetate (R00897, EC 2.5.1.47). Catalysed by cysteine synthase: cysM (SPN034183_19540).

Phosphate acetyltransferase-acetate kinase pathway, acetyl-CoA => acetate (module M00579, complete in this genome):
(1) Acetyl-CoA <=> Acetyl phosphate. Acetyl-CoA + Orthophosphate <=> CoA + Acetyl phosphate (R00230, EC 2.3.1.8). Catalysed by phosphate acetyltransferase: pta (SPN034183_10090).
(2) Acetyl phosphate <=> Acetate. ATP + Acetate <=> ADP + Acetyl phosphate (R00315, EC 2.7.2.1). Catalysed by acetate kinase: ackA (SPN034183_18040).

Glycogen degradation, glycogen => glucose-6P (module M00855, complete in this genome):
(1) Starch <=> D-Glucose 1-phosphate. Starch + Orthophosphate <=> Amylose + D-Glucose 1-phosphate (R02111, EC 2.4.1.1). Catalysed by glycogen phosphorylase: glgP (SPN034183_18630); 4-alpha-glucanotransferase: malQ (SPN034183_18640); pullulanase: SPN034183_10240.
(2) D-Glucose 1-phosphate <=> D-Glucose 6-phosphate (R08639, EC 5.4.2.2). Catalysed by phosphoglucomutase: pgm (SPN034183_03680), pgmA (SPN034183_13100).

UDP-D-FucNAc4N biosynthesis, UDP-GlcNAc => UDP-D-FucNAc4N (module M01037, complete in this genome):
(1) UDP-N-acetyl-alpha-D-glucosamine <=> UDP-2-acetamido-4-dehydro-2,6-dideoxyglucose. UDP-N-acetyl-alpha-D-glucosamine <=> UDP-2-acetamido-4-dehydro-2,6-dideoxyglucose + H2O (R10266, EC 4.2.1.135). Catalysed by UDP-N-acetylglucosamine 4,6-dehydratase: SPN034183_01350.
(2) UDP-2-acetamido-4-dehydro-2,6-dideoxyglucose <=> UDP-2-acetamido-4-amino-2,4,6-trideoxy-D-galactose. UDP-2-acetamido-4-dehydro-2,6-dideoxyglucose + L-Glutamate <=> UDP-2-acetamido-4-amino-2,4,6-trideoxy-D-galactose + 2-Oxoglutarate (R13442, EC 2.6.1.-). Catalysed by UDP-4-amino-4,6-dideoxy-N-acetyl-beta-L-altrosamine / UDP-2-acetamido-4-dehydro-2,6-dideoxyglucose transaminase: SPN034183_16130.

Tetrahydrofolate biosynthesis, GTP => THF (module M00126, partly present):
(1) GTP <=> Formamidopyrimidine nucleoside triphosphate. GTP + H2O <=> Formamidopyrimidine nucleoside triphosphate (R00428, EC 3.5.4.16). Catalysed by GTP cyclohydrolase IA: folE (SPN034183_03150).
(2) Formamidopyrimidine nucleoside triphosphate <=> 2,5-Diaminopyrimidine nucleoside triphosphate. Formamidopyrimidine nucleoside triphosphate + H2O <=> 2,5-Diaminopyrimidine nucleoside triphosphate + Formate (R05046, EC 3.5.4.16). Catalysed by GTP cyclohydrolase IA: folE.
(3) 2,5-Diaminopyrimidine nucleoside triphosphate <=> 2,5-Diamino-6-(5'-triphosphoryl-3',4'-trihydroxy-2'-oxopentyl)-amino-4-oxopyrimidine (R05048, EC 3.5.4.16). Catalysed by GTP cyclohydrolase IA: folE.
(4) 2,5-Diamino-6-(5'-triphosphoryl-3',4'-trihydroxy-2'-oxopentyl)-amino-4-oxopyrimidine <=> 7,8-Dihydroneopterin 3'-triphosphate. 7,8-Dihydroneopterin 3'-triphosphate + H2O <=> 2,5-Diamino-6-(5'-triphosphoryl-3',4'-trihydroxy-2'-oxopentyl)-amino-4-oxopyrimidine (R04639, EC 3.5.4.16). Catalysed by GTP cyclohydrolase IA: folE.
(5) 7,8-Dihydroneopterin 3'-triphosphate <=> Dihydroneopterin phosphate. Reaction R04638. No gene is listed for this step.
(6) Dihydroneopterin phosphate <=> 7,8-Dihydroneopterin. Reaction R04621. No gene is listed for this step.
(7) 7,8-Dihydroneopterin <=> 6-(Hydroxymethyl)-7,8-dihydropterin. 7,8-Dihydroneopterin <=> Glycolaldehyde + 6-(Hydroxymethyl)-7,8-dihydropterin (R03504, EC 4.1.2.25). Catalysed by dihydroneopterin aldolase / 2-amino-4-hydroxy-6-hydroxymethyldihydropteridine diphosphokinase: SPN034183_03160.
(8) 6-(Hydroxymethyl)-7,8-dihydropterin <=> 6-Hydroxymethyl-7,8-dihydropterin diphosphate. ATP + 6-(Hydroxymethyl)-7,8-dihydropterin <=> AMP + 6-Hydroxymethyl-7,8-dihydropterin diphosphate (R03503, EC 2.7.6.3). Catalysed by dihydroneopterin aldolase / 2-amino-4-hydroxy-6-hydroxymethyldihydropteridine diphosphokinase: SPN034183_03160.
(9) From the product of step 7: 6-(Hydroxymethyl)-7,8-dihydropterin <=> Dihydropteroate. 6-(Hydroxymethyl)-7,8-dihydropterin + 4-Aminobenzoate <=> Dihydropteroate + H2O (R03066, EC 2.5.1.15). Catalysed by dihydropteroate synthase: folP (SPN034183_03130).
(10) From the product of step 8: 6-Hydroxymethyl-7,8-dihydropterin diphosphate <=> Dihydropteroate. 6-Hydroxymethyl-7,8-dihydropterin diphosphate + 4-Aminobenzoate <=> Diphosphate + Dihydropteroate (R03067, EC 2.5.1.15). Catalysed by dihydropteroate synthase: folP.
(11) Dihydropteroate <=> Dihydrofolate. ATP + Dihydropteroate + L-Glutamate <=> ADP + Orthophosphate + Dihydrofolate (R02237, EC 6.3.2.12, 6.3.2.17). Catalysed by dihydrofolate synthase / folylpolyglutamate synthase: SPN034183_02280, folC (SPN034183_03140).
(12) Dihydrofolate <=> Tetrahydrofolate. Tetrahydrofolate + NAD+ <=> Dihydrofolate + NADH + H+ (R00936, EC 1.5.1.3). Catalysed by dihydrofolate reductase: dyr (SPN034183_13790). Alternatively: Tetrahydrofolate + NADP+ <=> Dihydrofolate + NADPH + H+ (R00939, EC 1.5.1.3). Catalysed by dihydrofolate reductase: dyr.

Pentose phosphate pathway (Pentose phosphate cycle) (module M00004, partly present):
(1) beta-D-Glucose 6-phosphate <=> D-Glucono-1,5-lactone 6-phosphate. Reaction R02736 (zwf), as in step 1 of module M00006. Alternatively: Reaction R10907 (zwf), as in step 1 of module M00006.
(2) D-Glucono-1,5-lactone 6-phosphate <=> 6-Phospho-D-gluconate. Reaction R02035 (SPN034183_13170), as in step 2 of module M00006.
(3) 6-Phospho-D-gluconate <=> D-Ribulose 5-phosphate. Reaction R01528 (gnd), as in step 3 of module M00006. Alternatively: Reaction R10221 (gnd), as in step 3 of module M00006.
(4) D-Ribulose 5-phosphate <=> D-Xylulose 5-phosphate (R01529, EC 5.1.3.1). Catalysed by ribulose-phosphate 3-epimerase: rpe (SPN034183_17450).
(5) From the product of step 3: D-Ribulose 5-phosphate <=> D-Ribose 5-phosphate. D-Ribose 5-phosphate <=> D-Ribulose 5-phosphate (R01056, EC 5.3.1.6). Catalysed by ribose 5-phosphate isomerase A: rpiA (SPN034183_07430).
(6) D-Ribose 5-phosphate + D-Xylulose 5-phosphate <=> Sedoheptulose 7-phosphate + D-Glyceraldehyde 3-phosphate. Sedoheptulose 7-phosphate + D-Glyceraldehyde 3-phosphate <=> D-Ribose 5-phosphate + D-Xylulose 5-phosphate (R01641, EC 2.2.1.1). Catalysed by transketolase: SPN034183_09570, SPN034183_09580, SPN034183_14160, tkt (SPN034183_17910), SPN034183_18830, SPN034183_18840.
(7) Sedoheptulose 7-phosphate + D-Glyceraldehyde 3-phosphate <=> D-Erythrose 4-phosphate + D-Fructose 6-phosphate. Reaction R08575. No gene is listed for this step.
(8) D-Erythrose 4-phosphate + D-Xylulose 5-phosphate <=> D-Fructose 6-phosphate + D-Glyceraldehyde 3-phosphate. D-Fructose 6-phosphate + D-Glyceraldehyde 3-phosphate <=> D-Erythrose 4-phosphate + D-Xylulose 5-phosphate (R01067, EC 2.2.1.1). Catalysed by transketolase: SPN034183_09570, SPN034183_09580, SPN034183_14160, tkt, SPN034183_18830, SPN034183_18840.
(9) D-Fructose 6-phosphate <=> alpha-D-Glucose 6-phosphate. Reaction R13199 (pgi), as in step 2 of module M00001.
(10) alpha-D-Glucose 6-phosphate <=> beta-D-Glucose 6-phosphate (R02739, EC 5.3.1.9). Catalysed by glucose-6-phosphate isomerase: pgi.

Lysine biosynthesis, succinyl-DAP pathway, aspartate => lysine (module M00016, partly present):
(1) L-Aspartate <=> 4-Phospho-L-aspartate. Reaction R00480 (SPN034183_04060), as in step 1 of module M00017.
(2) 4-Phospho-L-aspartate <=> L-Aspartate 4-semialdehyde. Reaction R02291 (asd), as in step 2 of module M00017.
(3) L-Aspartate 4-semialdehyde <=> (2S,4S)-4-Hydroxy-2,3,4,5-tetrahydrodipicolinate. L-Aspartate 4-semialdehyde + Pyruvate <=> (2S,4S)-4-Hydroxy-2,3,4,5-tetrahydrodipicolinate + H2O (R10147, EC 4.3.3.7). Catalysed by 4-hydroxy-tetrahydrodipicolinate synthase: dapA (SPN034183_09140).
(4) (2S,4S)-4-Hydroxy-2,3,4,5-tetrahydrodipicolinate <=> 2,3,4,5-Tetrahydrodipicolinate. 2,3,4,5-Tetrahydrodipicolinate + NAD+ + H2O <=> (2S,4S)-4-Hydroxy-2,3,4,5-tetrahydrodipicolinate + NADH + H+ (R04198, EC 1.17.1.8). Catalysed by 4-hydroxy-tetrahydrodipicolinate reductase: dapB (SPN034183_13650). Alternatively: 2,3,4,5-Tetrahydrodipicolinate + NADP+ + H2O <=> (2S,4S)-4-Hydroxy-2,3,4,5-tetrahydrodipicolinate + NADPH + H+ (R04199, EC 1.17.1.8). Catalysed by 4-hydroxy-tetrahydrodipicolinate reductase: dapB.
(5) 2,3,4,5-Tetrahydrodipicolinate <=> N-Succinyl-2-L-amino-6-oxoheptanedioate. Succinyl-CoA + 2,3,4,5-Tetrahydrodipicolinate + H2O <=> CoA + N-Succinyl-2-L-amino-6-oxoheptanedioate (R04365, EC 2.3.1.117). Catalysed by 2,3,4,5-tetrahydropyridine-2,6-dicarboxylate N-succinyltransferase: SPN034183_18540.
(6) N-Succinyl-2-L-amino-6-oxoheptanedioate <=> N-Succinyl-LL-2,6-diaminoheptanedioate. N-Succinyl-LL-2,6-diaminoheptanedioate + 2-Oxoglutarate <=> N-Succinyl-2-L-amino-6-oxoheptanedioate + L-Glutamate (R04475, EC 2.6.1.17). Catalysed by acetylornithine/N-succinyldiaminopimelate aminotransferase: SPN034183_09590.
(7) N-Succinyl-LL-2,6-diaminoheptanedioate <=> LL-2,6-Diaminoheptanedioate. N-Succinyl-LL-2,6-diaminoheptanedioate + H2O <=> Succinate + LL-2,6-Diaminoheptanedioate (R02734, EC 3.5.1.18). Catalysed by succinyl-diaminopimelate desuccinylase: SPN034183_01980.
(8) LL-2,6-Diaminoheptanedioate <=> meso-2,6-Diaminoheptanedioate. Reaction R02735. No gene is listed for this step.
(9) meso-2,6-Diaminoheptanedioate <=> L-Lysine. meso-2,6-Diaminoheptanedioate <=> L-Lysine + CO2 (R00451, EC 4.1.1.20). Catalysed by diaminopimelate decarboxylase: SPN034183_17400.

Lysine biosynthesis, acetyl-DAP pathway, aspartate => lysine (module M00525, partly present):
(1) L-Aspartate <=> 4-Phospho-L-aspartate. Reaction R00480 (SPN034183_04060), as in step 1 of module M00017.
(2) 4-Phospho-L-aspartate <=> L-Aspartate 4-semialdehyde. Reaction R02291 (asd), as in step 2 of module M00017.
(3) L-Aspartate 4-semialdehyde <=> (2S,4S)-4-Hydroxy-2,3,4,5-tetrahydrodipicolinate. Reaction R10147 (dapA), as in step 3 of module M00016.
(4) (2S,4S)-4-Hydroxy-2,3,4,5-tetrahydrodipicolinate <=> 2,3,4,5-Tetrahydrodipicolinate. Reaction R04198 (dapB), as in step 4 of module M00016. Alternatively: Reaction R04199 (dapB), as in step 4 of module M00016.
(5) 2,3,4,5-Tetrahydrodipicolinate <=> N-Acetyl-L-2-amino-6-oxopimelate. Reaction R04364. No gene is listed for this step.
(6) N-Acetyl-L-2-amino-6-oxopimelate <=> N6-Acetyl-LL-2,6-diaminoheptanedioate. N6-Acetyl-LL-2,6-diaminoheptanedioate + 2-Oxoglutarate <=> N-Acetyl-L-2-amino-6-oxopimelate + L-Glutamate (R04467, EC 2.6.1.-). Catalysed by aminotransferase: SPN034183_00800.
(7) N6-Acetyl-LL-2,6-diaminoheptanedioate <=> LL-2,6-Diaminoheptanedioate. N6-Acetyl-LL-2,6-diaminoheptanedioate + H2O <=> Acetate + LL-2,6-Diaminoheptanedioate (R02733, EC 3.5.1.47). Catalysed by N-acetyldiaminopimelate deacetylase: SPN034183_18530.
(8) LL-2,6-Diaminoheptanedioate <=> meso-2,6-Diaminoheptanedioate. Reaction R02735. No gene is listed for this step.
(9) meso-2,6-Diaminoheptanedioate <=> L-Lysine. Reaction R00451 (SPN034183_17400), as in step 9 of module M00016.

De novo pyrimidine biosynthesis, glutamine (+ PRPP) => UMP (module M00051, partly present):
(1) L-Glutamine <=> Carbamoyl phosphate. 2 ATP + L-Glutamine + HCO3- + H2O <=> 2 ADP + Orthophosphate + L-Glutamate + Carbamoyl phosphate (R00575, EC 6.3.5.5). Catalysed by carbamoyl-phosphate synthase large subunit: carB (SPN034183_11400); carbamoyl-phosphate synthase small subunit: carA (SPN034183_11410).
(2) Carbamoyl phosphate <=> N-Carbamoyl-L-aspartate. Carbamoyl phosphate + L-Aspartate <=> Orthophosphate + N-Carbamoyl-L-aspartate (R01397, EC 2.1.3.2). Catalysed by aspartate carbamoyltransferase catalytic subunit: pyrB (SPN034183_11420).
(3) N-Carbamoyl-L-aspartate <=> (S)-Dihydroorotate. (S)-Dihydroorotate + H2O <=> N-Carbamoyl-L-aspartate (R01993, EC 3.5.2.3). Catalysed by dihydroorotase: pyrC (SPN034183_10500).
(4) (S)-Dihydroorotate <=> Orotate. (S)-Dihydroorotate + Fumarate <=> Orotate + Succinate (R01867, EC 1.3.98.1). Catalysed by dihydroorotate dehydrogenase (fumarate): pyrD (SPN034183_06920). Alternatively: (S)-Dihydroorotate + NAD+ <=> Orotate + H+ + NADH (R01869, EC 1.3.1.14). Catalysed by dihydroorotate dehydrogenase electron transfer subunit: pyrK (SPN034183_08630); dihydroorotate dehydrogenase (NAD+) catalytic subunit: pyrD (SPN034183_08640).
(5) Orotate + 5-Phospho-alpha-D-ribose 1-diphosphate <=> Orotidine 5'-phosphate. Orotidine 5'-phosphate + Diphosphate <=> Orotate + 5-Phospho-alpha-D-ribose 1-diphosphate (R01870, EC 2.4.2.10). Catalysed by orotate phosphoribosyltransferase: pyrE (SPN034183_06360).
(6) Orotidine 5'-phosphate <=> UMP. Orotidine 5'-phosphate <=> UMP + CO2 (R00965, EC 4.1.1.23). Catalysed by orotidine-5'-phosphate decarboxylase: pyrF (SPN034183_06350).

Shikimate pathway, phosphoenolpyruvate + erythrose-4P => chorismate (module M00022, partly present):
(1) Phosphoenolpyruvate + D-Erythrose 4-phosphate <=> 2-Dehydro-3-deoxy-D-arabino-heptonate 7-phosphate. Phosphoenolpyruvate + D-Erythrose 4-phosphate + H2O <=> 2-Dehydro-3-deoxy-D-arabino-heptonate 7-phosphate + Orthophosphate (R01826, EC 2.5.1.54). Catalysed by 3-deoxy-7-phosphoheptulonate synthase: aroF (SPN034183_14910), aroF1 (SPN034183_14920).
(2) 2-Dehydro-3-deoxy-D-arabino-heptonate 7-phosphate <=> 3-Dehydroquinate. 2-Dehydro-3-deoxy-D-arabino-heptonate 7-phosphate <=> 3-Dehydroquinate + Orthophosphate (R03083, EC 4.2.3.4). Catalysed by 3-dehydroquinate synthase: aroB (SPN034183_12060).
(3) 3-Dehydroquinate <=> 3-Dehydroshikimate. 3-Dehydroquinate <=> 3-Dehydroshikimate + H2O (R03084, EC 4.2.1.10). Catalysed by 3-dehydroquinate dehydratase I: aroD (SPN034183_12080).
(4) 3-Dehydroshikimate <=> Shikimate. Reaction R02413. No gene is listed for this step.
(5) Shikimate <=> Shikimate 3-phosphate. ATP + Shikimate <=> ADP + Shikimate 3-phosphate (R02412, EC 2.7.1.71). Catalysed by shikimate kinase: aroK (SPN034183_12010).
(6) Shikimate 3-phosphate <=> 5-O-(1-Carboxyvinyl)-3-phosphoshikimate. Phosphoenolpyruvate + Shikimate 3-phosphate <=> Orthophosphate + 5-O-(1-Carboxyvinyl)-3-phosphoshikimate (R03460, EC 2.5.1.19). Catalysed by 3-phosphoshikimate 1-carboxyvinyltransferase: aroA (SPN034183_12020).
(7) 5-O-(1-Carboxyvinyl)-3-phosphoshikimate <=> Chorismate. 5-O-(1-Carboxyvinyl)-3-phosphoshikimate <=> Chorismate + Orthophosphate (R01714, EC 4.2.3.5). Catalysed by chorismate synthase: aroF (SPN034183_12050).

Pimeloyl-ACP biosynthesis, BioC-BioH pathway, malonyl-ACP => pimeloyl-ACP (module M00572, partly present):
(1) Malonyl-[acyl-carrier protein] <=> Malonyl-[acp] methyl ester. Reaction R09543. No gene is listed for this step.
(2) Malonyl-[acp] methyl ester <=> 3-Ketoglutaryl-[acp] methyl ester. Malonyl-[acp] methyl ester + Malonyl-[acyl-carrier protein] <=> 3-Ketoglutaryl-[acp] methyl ester + CO2 + Acyl-carrier protein (R10115, EC 2.3.1.179). Catalysed by 3-oxoacyl-[acyl-carrier-protein] synthase II: fabF.
(3) 3-Ketoglutaryl-[acp] methyl ester <=> 3-Hydroxyglutaryl-[acp] methyl ester. 3-Ketoglutaryl-[acp] methyl ester + NADPH + H+ <=> 3-Hydroxyglutaryl-[acp] methyl ester + NADP+ (R10116, EC 1.1.1.100). Catalysed by 3-oxoacyl-[acyl-carrier protein] reductase: fabG, SPN034183_07190.
(4) 3-Hydroxyglutaryl-[acp] methyl ester <=> Enoylglutaryl-[acp] methyl ester. 3-Hydroxyglutaryl-[acp] methyl ester <=> Enoylglutaryl-[acp] methyl ester + H2O (R10117, EC 4.2.1.59). Catalysed by 3-hydroxyacyl-[acyl-carrier-protein] dehydratase: fabZ.
(5) Enoylglutaryl-[acp] methyl ester <=> Glutaryl-[acp] methyl ester. Reaction R10118. No gene is listed for this step.
(6) Glutaryl-[acp] methyl ester <=> 3-Ketopimeloyl-[acp] methyl ester. Glutaryl-[acp] methyl ester + Malonyl-[acyl-carrier protein] <=> 3-Ketopimeloyl-[acp] methyl ester + CO2 + Acyl-carrier protein (R10119, EC 2.3.1.179). Catalysed by 3-oxoacyl-[acyl-carrier-protein] synthase II: fabF.
(7) 3-Ketopimeloyl-[acp] methyl ester <=> 3-Hydroxypimeloyl-[acp] methyl ester. 3-Ketopimeloyl-[acp] methyl ester + NADPH + H+ <=> 3-Hydroxypimeloyl-[acp] methyl ester + NADP+ (R10120, EC 1.1.1.100). Catalysed by 3-oxoacyl-[acyl-carrier protein] reductase: fabG, SPN034183_07190.
(8) 3-Hydroxypimeloyl-[acp] methyl ester <=> Enoylpimeloyl-[acp] methyl ester. 3-Hydroxypimeloyl-[acp] methyl ester <=> Enoylpimeloyl-[acp] methyl ester + H2O (R10121, EC 4.2.1.59). Catalysed by 3-hydroxyacyl-[acyl-carrier-protein] dehydratase: fabZ.
(9) Enoylpimeloyl-[acp] methyl ester <=> Pimeloyl-[acyl-carrier protein] methyl ester. Reaction R10122. No gene is listed for this step.
(10) Pimeloyl-[acyl-carrier protein] methyl ester <=> Pimeloyl-[acyl-carrier protein]. Reaction R09725. No gene is listed for this step.

C5 isoprenoid biosynthesis, mevalonate pathway (module M00095, partly present):
(1) Acetyl-CoA <=> Acetoacetyl-CoA. Reaction R00238. No gene is listed for this step.
(2) Acetoacetyl-CoA + Acetyl-CoA <=> (S)-3-Hydroxy-3-methylglutaryl-CoA. (S)-3-Hydroxy-3-methylglutaryl-CoA + CoA <=> Acetyl-CoA + H2O + Acetoacetyl-CoA (R01978, EC 2.3.3.10). Catalysed by hydroxymethylglutaryl-CoA synthase: mvaS (SPN034183_15160).
(3) (S)-3-Hydroxy-3-methylglutaryl-CoA <=> (R)-Mevalonate. Reaction R02082. No gene is listed for this step.
(4) (R)-Mevalonate <=> (R)-5-Phosphomevalonate. ATP + (R)-Mevalonate <=> ADP + (R)-5-Phosphomevalonate (R02245, EC 2.7.1.36). Catalysed by mevalonate kinase: mvaK1 (SPN034183_03840).
(5) (R)-5-Phosphomevalonate <=> (R)-5-Diphosphomevalonate. ATP + (R)-5-Phosphomevalonate <=> ADP + (R)-5-Diphosphomevalonate (R03245, EC 2.7.4.2). Catalysed by phosphomevalonate kinase: mvaK2 (SPN034183_03860).
(6) (R)-5-Diphosphomevalonate <=> Isopentenyl diphosphate. ATP + (R)-5-Diphosphomevalonate <=> ADP + Orthophosphate + Isopentenyl diphosphate + CO2 (R01121, EC 4.1.1.33). Catalysed by diphosphomevalonate decarboxylase: mvaD (SPN034183_03850).
(7) Isopentenyl diphosphate <=> Dimethylallyl diphosphate (R01123, EC 5.3.3.2). Catalysed by isopentenyl-diphosphate Delta-isomerase: fni (SPN034183_03870).

Semi-phosphorylative Entner-Doudoroff pathway, gluconate => glycerate-3P (module M00308, partly present):
(1) D-Gluconic acid <=> 2-Dehydro-3-deoxy-D-gluconate. Reaction R01538. No gene is listed for this step.
(2) 2-Dehydro-3-deoxy-D-gluconate <=> 2-Dehydro-3-deoxy-6-phospho-D-gluconate. ATP + 2-Dehydro-3-deoxy-D-gluconate <=> ADP + 2-Dehydro-3-deoxy-6-phospho-D-gluconate (R01541, EC 2.7.1.45). Catalysed by 2-dehydro-3-deoxygluconokinase: SPN034183_03350.
(3) 2-Dehydro-3-deoxy-6-phospho-D-gluconate <=> D-Glyceraldehyde 3-phosphate + Pyruvate (R05605, EC 4.1.2.14). Catalysed by 2-dehydro-3-deoxyphosphogluconate aldolase / (4S)-4-hydroxy-2-oxoglutarate aldolase: kgdA (SPN034183_03340).
(4) D-Glyceraldehyde 3-phosphate <=> 3-Phospho-D-glyceroyl phosphate. Reaction R01061 (plr), as in step 6 of module M00001.
(5) 3-Phospho-D-glyceroyl phosphate <=> 3-Phospho-D-glycerate. Reaction R01512 (pgk), as in step 7 of module M00001.

NAD biosynthesis, aspartate => quinolinate => NAD (module M00115, partly present):
(1) L-Aspartate <=> Iminoaspartate. Reaction R00481 or R07410 or R07407. No gene is listed for this step.
(2) Iminoaspartate <=> Quinolinate. Reaction R04292. No gene is listed for this step.
(3) Quinolinate <=> Nicotinate D-ribonucleotide. Nicotinate D-ribonucleotide + Diphosphate + CO2 <=> Quinolinate + 5-Phospho-alpha-D-ribose 1-diphosphate (R03348, EC 2.4.2.19). Catalysed by nicotinate-nucleotide pyrophosphorylase (carboxylating): nadC (SPN034183_17780).
(4) Nicotinate D-ribonucleotide <=> Deamino-NAD+. ATP + Nicotinate D-ribonucleotide <=> Diphosphate + Deamino-NAD+ (R03005, EC 2.7.7.18). Catalysed by nicotinate-nucleotide adenylyltransferase: SPN034183_15350.
(5) Deamino-NAD+ <=> NAD+. ATP + Deamino-NAD+ + Ammonia <=> AMP + Diphosphate + NAD+ (R00189, EC 6.3.1.5). Catalysed by NAD+ synthase: nadE (SPN034183_12490).

Cysteine biosynthesis, methionine => cysteine (module M00609, partly present):
(1) L-Methionine <=> S-Adenosyl-L-methionine. Orthophosphate + Diphosphate + S-Adenosyl-L-methionine <=> ATP + L-Methionine + H2O (R00177, EC 2.5.1.6). Catalysed by S-adenosylmethionine synthetase: metK (SPN034183_06910).
(2) S-Adenosyl-L-methionine <=> S-Adenosyl-L-homocysteine. Reaction R10404. No gene is listed for this step.
(3) S-Adenosyl-L-homocysteine <=> S-Ribosyl-L-homocysteine. S-Adenosyl-L-homocysteine + H2O <=> S-Ribosyl-L-homocysteine + Adenine (R00194, EC 3.2.2.9). Catalysed by adenosylhomocysteine nucleosidase: mtnN (SPN034183_08920).
(4) S-Ribosyl-L-homocysteine <=> L-Homocysteine. S-Ribosyl-L-homocysteine <=> (S)-4,5-Dihydroxypentane-2,3-dione + L-Homocysteine (R01291, EC 4.4.1.21). Catalysed by S-ribosylhomocysteine lyase: luxS (SPN034183_03550).
(5) L-Homocysteine <=> L-Cystathionine. Reaction R10305. No gene is listed for this step.
(6) L-Cystathionine <=> L-Cysteine. Reaction R01001. No gene is listed for this step.

Ornithine-ammonia cycle (module M00978, partly present):
(1) Ammonia <=> L-Glutamine. ATP + L-Glutamate + Ammonia <=> ADP + Orthophosphate + L-Glutamine (R00253, EC 6.3.1.2). Catalysed by glutamine synthetase: glnA (SPN034183_04690).
(2) L-Glutamine <=> Carbamoyl phosphate. Reaction R00575 (carB, carA), as in step 1 of module M00051.
(3) Carbamoyl phosphate <=> L-Citrulline. Carbamoyl phosphate + L-Ornithine <=> Orthophosphate + L-Citrulline (R01398, EC 2.1.3.3). Catalysed by ornithine carbamoyltransferase: arcB (SPN034183_18990).
(4) L-Citrulline <=> N-(L-Arginino)succinate. Reaction R01954. No gene is listed for this step.
(5) N-(L-Arginino)succinate <=> L-Arginine. Reaction R01086. No gene is listed for this step.
(6) L-Arginine <=> CO2 + Ammonia. Reaction R13308. No gene is listed for this step.

Phenylalanine biosynthesis, chorismate => phenylpyruvate => phenylalanine (module M00024, partly present):
(1) Chorismate <=> Prephenate (R01715, EC 5.4.99.5). Catalysed by chorismate mutase: SPN034183_11600.
(2) Prephenate <=> Phenylpyruvate. Prephenate <=> Phenylpyruvate + H2O + CO2 (R01373, EC 4.2.1.51). Catalysed by prephenate dehydratase: pheA (SPN034183_12000).
(3) Phenylpyruvate <=> L-Phenylalanine. Reaction R00694. No gene is listed for this step.

Polyamine biosynthesis, arginine => agmatine => putrescine => spermidine (module M00133, partly present):
(1) L-Arginine <=> Agmatine. L-Arginine <=> Agmatine + CO2 (R00566, EC 4.1.1.19). Catalysed by arginine decarboxylase: speA (SPN034183_08210).
(2) Agmatine <=> Putrescine. Reaction R01157. No gene is listed for this step.
(3) New starting compound: S-Adenosyl-L-methionine <=> S-Adenosylmethioninamine. Reaction R00178. No gene is listed for this step.
(4) S-Adenosylmethioninamine + Putrescine <=> Spermidine. S-Adenosylmethioninamine + Putrescine <=> 5'-Methylthioadenosine + Spermidine (R01920, EC 2.5.1.16). Catalysed by spermidine synthase: speE (SPN034183_08230).

Further reactions:
  3-Oxopropanoate <=> 3-Hydroxypropanoate. 3-Hydroxypropanoate + NADP+ <=> 3-Oxopropanoate + NADPH + H+ (R09289, EC 1.1.1.-). Catalysed by 3-hydroxy acid dehydrogenase / malonic semialdehyde reductase: SPN034183_16860.
  Catechol <=> 2-Hydroxymuconate semialdehyde. Catechol + Oxygen <=> 2-Hydroxymuconate semialdehyde (R00816, EC 1.13.11.2). Catalysed by catechol 2,3-dioxygenase: SPN034183_01100.
  2-Hydroxymuconate <=> gamma-Oxalocrotonate (R03966, EC 5.3.2.6). Catalysed by 4-oxalocrotonate tautomerase: SPN034183_09160.
  Acetaldehyde <=> Acetyl-CoA. Acetaldehyde + CoA + NAD+ <=> Acetyl-CoA + NADH + H+ (R00228, EC 1.2.1.10). Catalysed by acetaldehyde dehydrogenase / alcohol dehydrogenase: adhE (SPN034183_17870).
  4-Methylcatechol <=> 2-Hydroxy-5-methyl-cis,cis-muconic semialdehyde. 4-Methylcatechol + Oxygen <=> 2-Hydroxy-5-methyl-cis,cis-muconic semialdehyde (R05295, EC 1.13.11.2). Catalysed by catechol 2,3-dioxygenase: SPN034183_01100.
  2-Hydroxy-5-methyl-cis,cis-muconate <=> 2-Oxo-5-methyl-cis-muconate (R05389, EC 5.3.2.6). Catalysed by 4-oxalocrotonate tautomerase: SPN034183_09160.
  Phosphoenolpyruvate <=> Oxaloacetate. Orthophosphate + Oxaloacetate <=> H2O + Phosphoenolpyruvate + CO2 (R00345, EC 4.1.1.31). Catalysed by phosphoenolpyruvate carboxylase: ppc (SPN034183_09790).
  2-Oxoglutarate <=> L-Glutamate. L-Glutamate + NADP+ + H2O <=> 2-Oxoglutarate + Ammonia + NADPH + H+ (R00248, EC 1.4.1.4). Catalysed by glutamate dehydrogenase (NADP+): gdh (SPN034183_11660).
  D-Erythrose 4-phosphate + Glycerone phosphate <=> Sedoheptulose 1,7-bisphosphate. Sedoheptulose 1,7-bisphosphate <=> Glycerone phosphate + D-Erythrose 4-phosphate (R01829, EC 4.1.2.13). Catalysed by fructose-bisphosphate aldolase, class II: fba.
  5'-Methylthioadenosine <=> 5-Methylthio-D-ribose. 5'-Methylthioadenosine + H2O <=> Adenine + 5-Methylthio-D-ribose (R01401, EC 3.2.2.9). Catalysed by adenosylhomocysteine nucleosidase: mtnN.
  CTP + D-Ribitol 5-phosphate <=> CDP-ribitol. CTP + D-Ribitol 5-phosphate <=> Diphosphate + CDP-ribitol (R02921, EC 2.7.7.40). Catalysed by D-ribitol-5-phosphate cytidylyltransferase: SPN034183_11360.
  L-Glutamate <=> L-Glutamyl-tRNA(Glu). tRNA(Glu) + L-Glutamate + ATP <=> L-Glutamyl-tRNA(Glu) + Diphosphate + AMP (R05578, EC 6.1.1.24). Catalysed by nondiscriminating glutamyl-tRNA synthetase: gltX (SPN034183_18290).
  Protoporphyrin <=> Heme. Protoporphyrin + Fe2+ <=> Heme + 2 H+ (R00310, EC 4.98.1.1). Catalysed by protoporphyrin/coproporphyrin ferrochelatase: hemH (SPN034183_09090).
  2-Phosphoglycolate <=> Glycolate. 2-Phosphoglycolate + H2O <=> Glycolate + Orthophosphate (R01334, EC 3.1.3.18). Catalysed by phosphoglycolate phosphatase: SPN034183_01360.
  Glycine <=> Ammonia. Glycine + Tetrahydrofolate + NAD+ <=> 5,10-Methylenetetrahydrofolate + Ammonia + CO2 + NADH + H+ (R01221, EC 1.4.1.27). Catalysed by dihydrolipoyl dehydrogenase: acoL (SPN034183_10450).
  Uridine <=> alpha-D-Ribose 1-phosphate. Uridine + Orthophosphate <=> Uracil + alpha-D-Ribose 1-phosphate (R01876, EC 2.4.2.2). Catalysed by pyrimidine-nucleoside phosphorylase: deoA (SPN034183_07540).
  Guanosine <=> alpha-D-Ribose 1-phosphate. Guanosine + Orthophosphate <=> Guanine + alpha-D-Ribose 1-phosphate (R02147, EC 2.4.2.1). Catalysed by purine-nucleoside phosphorylase: punA (SPN034183_07460); purine-nucleoside phosphorylase: deoD (SPN034183_07480).
  D-Ribulose 1-phosphate <=> Glycerone phosphate. D-Ribulose 1-phosphate <=> Glycerone phosphate + Glycolaldehyde (R12696, EC 4.1.2.17). Catalysed by L-fuculose-phosphate aldolase: SPN034183_19070.
  Adenylyl-[sulfur-carrier protein] <=> Thiocarboxy-[sulfur-carrier protein]. [Enzyme]-S-sulfanylcysteine + Adenylyl-[sulfur-carrier protein] + Reduced acceptor <=> AMP + Thiocarboxy-[sulfur-carrier protein] + [Enzyme]-cysteine + Acceptor (R07461, EC 2.8.1.4). Catalysed by tRNA uracil 4-sulfurtransferase: thiI (SPN034183_07900).
  4-Amino-5-hydroxymethyl-2-methylpyrimidine diphosphate + 2-(2-Carboxy-4-methylthiazol-5-yl)ethyl phosphate <=> Thiamin monophosphate. 4-Amino-5-hydroxymethyl-2-methylpyrimidine diphosphate + 2-(2-Carboxy-4-methylthiazol-5-yl)ethyl phosphate <=> Thiamin monophosphate + Diphosphate + CO2 (R10712, EC 2.5.1.3). Catalysed by thiamine-phosphate pyrophosphorylase: thiE.
